# Cardiolipin Biosynthesis CL(i-14:0/i-16:0/18:0/i-18:0) (SMP0569873)

Organism: Bos taurus
Category: Metabolite Pathway / Metabolic
Propagated by homology from SMP0446822

## Summary
Cardiolipin (CL) is an important component of the inner mitochondrial membrane where it constitutes about 20% of the total lipid composition. It is essential for the optimal function of numerous enzymes that are involved in mitochondrial energy metabolism (Wikipedia). Cardiolipin biosynthesis occurs mainly in the mitochondria, but there also exists an alternative synthesis route for CDP-diacylglycerol that takes place in the endoplasmic reticulum. This second route may supplement this pathway. All membrane-localized enzymes are coloured dark green in the image. First, dihydroxyacetone phosphate (or glycerone phosphate) from glycolysis is used by the cytosolic enzyme glycerol-3-phosphate dehydrogenase [NAD(+)] to synthesize sn-glycerol 3-phosphate. Second, the mitochondrial outer membrane enzyme glycerol-3-phosphate acyltransferase esterifies an acyl-group to the sn-1 position of sn-glycerol 3-phosphate to form 1-acyl-sn-glycerol 3-phosphate (lysophosphatidic acid or LPA). Third, the enzyme 1-acyl-sn-glycerol-3-phosphate acyltransferase converts LPA into phosphatidic acid (PA or 1,2-diacyl-sn-glycerol 3-phosphate) by esterifying an acyl-group to the sn-2 position of the glycerol backbone. PA is then transferred to the inner mitochondrial membrane to continue cardiolipin synthesis. Fourth, magnesium-dependent phosphatidate cytidylyltransferase catalyzes the conversion of PA into CDP-diacylglycerol. Fifth, CDP-diacylglycerol--glycerol-3-phosphate 3-phosphatidyltransferase synthesizes phosphatidylglycerophosphate (PGP). Sixth, phosphatidylglycerophosphatase and protein-tyrosine phosphatase dephosphorylates PGP to form phosphatidylglycerol (PG). Last, cardiolipin synthase catalyzes the synthesis of cardiolipin by transferring a phosphatidyl group from a second CDP-diacylglycerol to PG. It requires a divalent metal cation cofactor.

## Reactions among these elements
1. Dihydroxyacetone phosphate + NADH => Glycerol 3-phosphate + NAD; catalysed by Glycerol-3-phosphate dehydrogenase [NAD(+)], cytoplasmic (GPD1)
2. Isotetradecanoyl-CoA + Glycerol 3-phosphate => Coenzyme A + LysoPA(i-14:0/0:0); catalysed by Glycerol-3-phosphate acyltransferase
3. LysoPA(i-14:0/0:0) + Isohexadecanoyl-CoA => PA(i-14:0/i-16:0) + Coenzyme A; catalysed by 1-Acyl-sn-glycerol-3-phosphate acyltransferase epsilon
4. Cytidine triphosphate + PA(i-14:0/i-16:0) => Pyrophosphate + CDP-DG(i-14:0/i-16:0); catalysed by Phosphatidate cytidylyltransferase 2
5. CDP-DG(i-14:0/i-16:0) + Glycerol 3-phosphate => PGP(i-14:0/i-16:0) + Cytidine monophosphate; catalysed by CDP-diacylglycerol--glycerol-3-phosphate 3-phosphatidyltransferase, mitochondrial

## Proteins
Glycerol-3-phosphate dehydrogenase [NAD(+)], cytoplasmic (GPD1, Q5EA88); Glycerol-3-phosphate dehydrogenase [NAD(+)], cytoplasmic (GPD1, Q2HJE6); Phosphatidate cytidylyltransferase 2 (CDS2, A0JNC1); CDP-diacylglycerol--glycerol-3-phosphate 3-phosphatidyltransferase, mitochondrial (PGS1, Q2KJ28); Glycerol-3-phosphate acyltransferase; 1-Acyl-sn-glycerol-3-phosphate acyltransferase epsilon; Phosphatidylglycerophosphatase and protein-tyrosine phosphatase 1; Cardiolipin synthase

## Genes in the diagram
GPAM, AGPAT4, PTPMT1, CRLS1

## Metabolites
CDP-DG(i-14:0/i-16:0); Coenzyme A; Cytidine monophosphate; Cytidine triphosphate; Dihydroxyacetone phosphate; Glycerol 3-phosphate; Hydrogen Ion; Isohexadecanoyl-CoA; Isotetradecanoyl-CoA; LysoPA(i-14:0/0:0); NAD; NADH; PA(i-14:0/i-16:0); PG(16:0/16:0); PGP(i-14:0/i-16:0); Phosphate; Pyrophosphate; Water

## References
PMID 16305752, PMID 16276094, PMID 19393038